Sulfur metabolism in Escherichia coli KTE120
Subsystem of AGORA2 Escherichia coli KTE120, a genome-scale metabolic model of Escherichia coli KTE120, version 2.01. It holds 11 reactions and 20 genes.

1. S-Alkyl-L-cysteine S-oxide alkyl-sulfenate-lyase
   S-Alkyl-L-cysteine S-oxide <=> 2-aminoacrylic acid + Alkyl sulfenate  (cytosol)
   Genes: WP_001320425.1 or WII_RS21860

2. thiol-containing-reductant:hydroperoxide oxidoreductase
   2 Aryl thiol + Hydroperoxide <=> Water + alcohol + Oxidized thiol-containing reductant (R-S-S-R)  (cytosol)
   Genes: WP_001068682.1

3. S-Methyl-3-phospho-1-thio-D-glycerate phosphohydrolase
   Water + S-Methyl-3-phospho-1-thio-D-glycerate <=> proton + S-Methyl-1-thio-D-glycerate + hydrogenphosphate  (cytosol)
   Genes: WP_001031729.1 or WII_RS19960

4. Sulfoacetaldehyde acetyltransferase, EC 2.3.3.15
   hydrogenphosphate + Sulfoacetaldehyde => Acetyl phosphate + proton + Sulfite  (cytosol)
   Genes: WP_001285929.1 or WII_RS23995

5. sulfite reductase (NADPH2), EC 1.8.1.2
   5 proton + 3 Nicotinamide adenine dinucleotide phosphate - reduced + Sulfite => 3 Water + Hydrogen sulfide + 3 Nicotinamide adenine dinucleotide phosphate  (cytosol)
   Genes: 1169379.3.3127_14.peg or 1169379.3.3128_15.peg

6. Thiosulfate Sulfurtransferase, EC 2.8.1.1
   hydrogen cyanide + thiosulfate(2-) <=> proton + Sulfite + thiocyanate  (cytosol)
   Genes: WII_RS19765
   MetaNetX MNXR68599

7. Sulfate adenyltransferase, EC 2.7.7.4
   ATP + GTP + Water + sulfate => 5-adenylyl sulfate(2-) + GDP + hydrogenphosphate + Diphosphate  (cytosol)
   Genes: (WII_RS23360 or WP_000372108.1) and WII_RS23365
   MetaNetX MNXR69878

8. Taurine dioxygenase, EC 1.14.11.17
   2-Oxoglutarate + O2 + Taurine => Aminoacetaldehyde + Carbon dioxide + proton + Sulfite + Succinate  (cytosol)
   Genes: WII_RS15450
   MetaNetX MNXR69939

9. FMN-dependent monooxygenase taurine
   Reduced FMN + O2 + Taurine => Aminoacetaldehyde + FMN + Water + proton + Sulfite  (cytosol)
   Genes: WII_RS09705 or WP_000056006.1
   MetaNetX MNXR82821

10. AMP,sulfite:thioredoxin-disulfide oxidoreductase(adenosine-5-phosphosulfate-forming), EC 1.8.4.10
   Water + Phosphoadenosine phosphosulfate + Reduced thioredoxin => AMP + 2 proton + hydrogenphosphate + Sulfite + Oxidized thioredoxin  (cytosol)
   Genes: unknown gene and WII_RS23310
   MetaNetX MNXR81713

11. Thioredoxin reductase (EC 1.8.1.9)
   proton + Nicotinamide adenine dinucleotide phosphate - reduced + Oxidized thioredoxin <=> Nicotinamide adenine dinucleotide phosphate + Reduced thioredoxin  (cytosol)
   Genes: WP_001177184.1 or WP_000537418.1 or WII_RS09940
   MetaNetX MNXR84310